One subsystem of AGORA2 Escherichia coli MS 85 1, a genome-scale metabolic model of Escherichia coli MS 85 1, version 2.01: 23 reactions and 22 genes.

- 2 ATP + L-glutamine + Water + Bicarbonate => 2 ADP + Carbamoyl phosphate + L-glutamate + 2 proton + hydrogenphosphate in the cytosol. Carbamoyl-Phosphate Synthase (Glutamine-Hydrolysing) (EC 6.3.5.5), encoded by 679202.3.2147_1.peg or 679202.3.2148_4.peg.
- L-aspartate + Carbamoyl phosphate => N-Carbamoyl-L-aspartate + proton + hydrogenphosphate in the cytosol. aspartate carbamoyltransferase (EC 2.1.3.2), encoded by 679202.3.2438_5.peg.
- (S)-dihydroorotate + Water <=> N-Carbamoyl-L-aspartate + proton in the cytosol. Dihydroorotase (EC 3.5.2.3), encoded by 679202.3.3991_6.peg.
- ATP + L-glutamine + Water + UTP => ADP + CTP + L-glutamate + 2 proton + hydrogenphosphate in the cytosol. CTP Synthase (Glutamine) (EC 6.3.4.2), encoded by 679202.3.1168_19.peg.
- (S)-dihydroorotate + Ubiquinone-8 => Orotate + Ubiquinol-8 in the cytosol. dihydoorotic acid dehydrogenase (quinone8) (EC 1.3.5.2), encoded by 679202.3.350_12.peg.
- Orotate + 5-Phospho-alpha-D-ribose 1-diphosphate => Orotidine 5-phosphate + Diphosphate in the cytosol. Orotidine-5-phosphate pyrophosphate phosphoribosyltransferase (EC 2.4.2.10), encoded by 679202.3.3870_13.peg.
- proton + Orotidine 5-phosphate => Carbon dioxide + UMP in the cytosol. Orotidine-5-Phosphate Decarboxylase (EC 4.1.1.23), encoded by 679202.3.3473_14.peg.
- (S)-dihydroorotate + Menaquinone 8 => Menaquinol 8 + Orotate in the cytosol. dihydroorotic acid (menaquinone-8) (EC 1.3.5.2), encoded by 679202.3.350_12.peg.
- ATP + Uridine => ADP + proton + UMP in the cytosol. Uridine Kinase (ATP:Uridine) (EC 2.7.1.213, 2.7.1.48), encoded by HMPREF9350_RS13540 or WP_001295424.1 or (WP_000808376.1 or HMPREF9350_RS20145).
- Cytidine + dCTP => CMP + dCDP + proton in the cytosol. cytidine kinase (dCTP:Cytidine) (EC 2.7.1.48), encoded by HMPREF9350_RS13540 or (WP_000808376.1 or HMPREF9350_RS20145).
- Cytidine + dUTP => CMP + dUDP + proton in the cytosol. cytidine kinase (dUTP:Cytidine) (EC 2.7.1.48), encoded by HMPREF9350_RS13540 or (WP_000808376.1 or HMPREF9350_RS20145).
- Cytidine + dATP => CMP + dADP + proton in the cytosol. cytidine kinase (dATP:Cytidine) (EC 2.7.1.48), encoded by HMPREF9350_RS13540 or (WP_000808376.1 or HMPREF9350_RS20145).
- Cytidine + dGTP => CMP + dGDP + proton in the cytosol. cytidine kinase (dGTP:Cytidine) (EC 2.7.1.48), encoded by HMPREF9350_RS13540 or (HMPREF9350_RS20145 or WP_000808376.1).
- Cytidine + dTTP => CMP + dTDP + proton in the cytosol. cytidine kinase (dTTP:Cytidine) (EC 2.7.1.48), encoded by HMPREF9350_RS13540 or (WP_000808376.1 or HMPREF9350_RS20145).
- GTP + Uridine => GDP + proton + UMP in the cytosol. uridine kinase (GTP:Uridine) (EC 2.7.1.48), encoded by HMPREF9350_RS13540 or WP_001295424.1 or (HMPREF9350_RS20145 or WP_000808376.1).
- ITP(3-) + Uridine => proton + IDP(3-) + UMP in the cytosol. uridine kinase (ITP:Uridine) (EC 2.7.1.48), encoded by HMPREF9350_RS13540 or WP_001295424.1 or (WP_000808376.1 or HMPREF9350_RS20145).
- Uridine + UTP => proton + UDP + UMP in the cytosol. uridine kinase (UTP:Uridine) (EC 2.7.1.48), encoded by HMPREF9350_RS13540 or (WP_000808376.1 or HMPREF9350_RS20145).
- dCTP + Uridine => dCDP + proton + UMP in the cytosol. uridine kinase (dCTP:Uridine) (EC 2.7.1.48), encoded by HMPREF9350_RS13540 or (HMPREF9350_RS20145 or WP_000808376.1).
- dUTP + Uridine => dUDP + proton + UMP in the cytosol. uridine kinase (dUTP:Uridine) (EC 2.7.1.48), encoded by HMPREF9350_RS13540 or (WP_000808376.1 or HMPREF9350_RS20145).
- dATP + Uridine => dADP + proton + UMP in the cytosol. uridine kinase (dATP:Uridine) (EC 2.7.1.48), encoded by HMPREF9350_RS13540 or (HMPREF9350_RS20145 or WP_000808376.1).
- dGTP + Uridine => dGDP + proton + UMP in the cytosol. uridine kinase (dGTP:Uridine) (EC 2.7.1.48), encoded by HMPREF9350_RS13540 or (HMPREF9350_RS20145 or WP_000808376.1).
- dTTP + Uridine => dTDP + proton + UMP in the cytosol. uridine kinase (dTTP:Uridine) (EC 2.7.1.48), encoded by HMPREF9350_RS13540 or (WP_000808376.1 or HMPREF9350_RS20145).
- alpha-D-Ribose 5-phosphate + uracil <=> Water + Pseudouridine 5-phosphate in the cytosol. yUMP synthetase (EC 4.2.1.70), encoded by (HMPREF9350_RS12930 and HMPREF9350_RS20840) or (HMPREF9350_RS11620 and HMPREF9350_RS11090 and (WP_000079100.1 or HMPREF9350_RS04010) and HMPREF9350_RS15760 and (WP_000846343.1 or HMPREF9350_RS06950) and HMPREF9350_RS14075).

Subsystem: Pyrimidine synthesis